Lactobacillus sakei strain RI-412 (Tjmoutinho/Lactobacillus): genome-scale metabolic model of Latilactobacillus sakei
File 1599.42.xml in the GitHub repository Tjmoutinho/Lactobacillus.

The model has 946 reactions, 1001 metabolites and 466 genes. Metabolites by compartment: cytosol 907, extracellular 94.
The model file names no subsystems; reactions are grouped by the subsystem or pathway that their identifiers have in BiGG, VMH, KEGG or MetaCyc, so a group may be only a fragment of its pathway.

Subsystems (reactions, genes):
- Reactions with no subsystem: 262, 191
- Transport: 95, 64
- Exchange and demand reactions: 95, 0
- Purine metabolism: 53, 41
- Pyrimidine metabolism: 39, 38
- Glycolysis / Gluconeogenesis: 22, 27
- Fatty acid biosynthesis: 19, 5
- Amino sugar and nucleotide sugar metabolism: 17, 18
- Porphyrin and chlorophyll metabolism: 17, 4
- Galactose metabolism: 13, 10
- Pentose phosphate pathway: 13, 15
- Pentose and glucuronate interconversions: 12, 15
- Glycine, serine and threonine metabolism: 12, 14
- Pantothenate and CoA biosynthesis: 11, 7
- One carbon pool by folate: 10, 7
- Terpenoid backbone biosynthesis: 10, 9
- Nicotinate and nicotinamide metabolism: 10, 8
- Folate biosynthesis: 9, 7
- Propanoate metabolism: 9, 11
- Glycerophospholipid metabolism: 9, 11
- Pyruvate metabolism: 8, 15
- Arginine and proline metabolism: 8, 7
- Peptidoglycan biosynthesis: 7, 5
- Streptomycin biosynthesis: 7, 8
- Thiamine metabolism: 7, 8
- Fructose and mannose metabolism: 7, 7
- Starch and sucrose metabolism: 7, 5
- Ubiquinone and other terpenoid-quinone biosynthesis: 7, 1
- Primary bile acid biosynthesis: 6, 2
- Fatty acid elongation: 6, 1
- Anthocyanin biosynthesis: 6, 1
- Cysteine and methionine metabolism: 5, 6
- Alanine, aspartate and glutamate metabolism: 5, 5
- Glyoxylate and dicarboxylate metabolism: 5, 4
- Glutathione metabolism: 4, 3
- Phenylalanine, tyrosine and tryptophan biosynthesis: 4, 4
- Atrazine degradation: 4, 3
- Retinol metabolism: 4, 5
- Valine, leucine and isoleucine degradation: 4, 1
- Methane metabolism: 3, 4
- Butanoate metabolism: 3, 2
- Lysine biosynthesis: 3, 0
- Drug metabolism - cytochrome P450: 3, 4
- Histidine metabolism: 3, 3
- Glycerolipid metabolism: 3, 6
- D-Glutamine and D-glutamate metabolism: 3, 2
- glycerol-3-phosphate to cytochrome bo oxidase electron transfer: 2, 1
- Vitamin B6 metabolism: 2, 1
- Ascorbate and aldarate metabolism: 2, 3
- Taurine and hypotaurine metabolism: 2, 4
- Inositol phosphate metabolism: 2, 1
- Fatty Acid Degradation: 2, 5
- Steroid biosynthesis: 2, 1
- Riboflavin metabolism: 2, 1
- Carbon fixation in photosynthetic organisms: 2, 2
- Ether lipid metabolism: 2, 1
- superpathway of chorismate metabolism: 2, 3
- Lysine degradation: 2, 1
- Chloroalkane and chloroalkene degradation: 2, 4
- Naphthalene degradation: 2, 4
- D-Alanine metabolism: 2, 2
- Carotenoid biosynthesis: 2, 2
- Benzoate degradation: 2, 1
- Zeatin biosynthesis: 2, 1
- Drug metabolism - other enzymes: 2, 2
- Tyrosine metabolism: 2, 6
- Biosynthesis of siderophore group nonribosomal peptides: 1, 2
- (aminomethyl)phosphonate degradation: 1, 1
- beta-Alanine metabolism: 1, 1
- Phosphonate and phosphinate metabolism: 1, 1
- pyruvate fermentation to opines: 1, 2
- Phenylalanine metabolism: 1, 1
- L-proline biosynthesis II (from arginine): 1, 1
- poly(ribitol phosphate) wall teichoic acid biosynthesis I (B. subtilis): 1, 1
- fructan biosynthesis: 1, 1
- glycerol degradation I: 1, 3
- citrate lyase activation: 1, 1
- Sphingolipid metabolism: 1, 1
- Clavulanic acid biosynthesis: 1, 2
- Synthesis and degradation of ketone bodies: 1, 1
- Lipoic acid metabolism: 1, 1
- succinoglycan biosynthesis: 1, 1
- superoxide radicals degradation: 1, 1
- Flavone and flavonol biosynthesis: 1, 1
- rubber biosynthesis: 1, 1
- Nitrogen metabolism: 1, 1
- sophoraflavanone G biosynthesis: 1, 1
- heterolactic fermentation: 1, 2
- ATP biosynthesis: 1, 4
- Geraniol degradation: 1, 1
- Lipopolysaccharide biosynthesis: 1, 1
- aerobic respiration I (cytochrome c): 1, 1
- Cyanoamino acid metabolism: 1, 1
- Metabolism of xenobiotics by cytochrome P450: 1, 4
- Glycosphingolipid biosynthesis - ganglio series: 1, 1
- C5-Branched dibasic acid metabolism: 1, 1
- sedoheptulose bisphosphate bypass: 1, 2
- pentose phosphate pathway (oxidative branch) I: 1, 1
- Monoterpenoid biosynthesis: 1, 1
- superpathway of pentose and pentitol degradation: 1, 2
- glycine betaine biosynthesis IV (from glycine): 1, 0
- L-leucine degradation I: 1, 0
- enterobacterial common antigen biosynthesis: 1, 0

Biomass reaction GramPositiveBiomass auto biomass: 41.2914 ATP + 0.00793966 NAD + 0.00793966 NADP + 0.00793966 CoA + 0.00793966 FAD + 0.00793966 Pyridoxal phosphate + 0.00793966 S-Adenosyl-L-methionine + 0.261005 L-Glutamate + 0.00793966 Heme + 0.00793966 Mn2+ + 0.409331 Glycine + 0.00793966 Zn2+ + 0.267561 L-Alanine + 0.0424026 GTP + 0.323695 L-Lysine + 0.148326 L-Aspartate + 0.00793966 GSH + 0.00793966 Sulfate + 0.193398 L-Arginine + 0.0261242 CTP + 0.261005 L-Glutamine + 0.216753 L-Serine + 0.00793966 TPP + 0.00793966 Cu2+ + 0.113498 L-Methionine + 0.0282247 UTP + 0.00793966 Ca2+ + 0.0544956 L-Tryptophan + 0.176189 L-Phenylalanine + 41.257 H+ + 0.11104 L-Tyrosine + 0.056954 L-Cysteine + 0.00793966 Tetrahydrofolate + 0.00793966 Cl- + 0.34746 L-Leucine + 0.0158379 dATP + 0.00793966 Putrescine + 0.0819482 L-Histidine + 0.161028 L-Proline + 0.148326 L-Asparagine + 0.00793966 Co2+ + 0.307716 L-Valine + 0.186842 L-Threonine + 0.00793966 Calomide + 0.00793966 10-Formyltetrahydrofolate + 0.00793966 K+ + 0.00793966 Riboflavin + 0.0110379 dGTP + 0.00793966 Mg + 0.00793966 Spermidine + 0.270429 L-Isoleucine + 0.00793966 5-Methyltetrahydrofolate + 0.0110379 dCTP + 0.0158379 TTP + 0.00793966 Siroheme + 0.00180606 Bactoprenyl diphosphate + 0.00793966 Fe2+ + 0.00793966 fe3 + 0.00180606 tcam + 0.00793966 ACP + 0.00793966 2-Demethylmenaquinone 8 + 0.00793966 Menaquinone 8 + 0.00858713 phosphatidylethanolamine dioctadecanoyl + 0.00858713 Phosphatidylglycerol dioctadecanoyl + 0.00793966 Ubiquinone-8 + 0.00180606 Peptidoglycan polymer (n subunits) + 0.00180606 glycerol teichoic acid (n=45), linked, unsubstituted + 0.00180606 glycerol teichoic acid (n=45), linked, D-ala substituted + 0.00180606 glycerol teichoic acid (n=45), linked, glucose substituted + 0.00858713 Diisoheptadecanoylphosphatidylethanolamine + 0.00858713 Dianteisoheptadecanoylphosphatidylethanolamine + 0.00858713 Diisoheptadecanoylphosphatidylglycerol + 0.00858713 Dianteisoheptadecanoylphosphatidylglycerol + 0.00180606 Stearoyllipoteichoic acid (n=24), linked, unsubstituted + 0.00180606 Isoheptadecanoyllipoteichoic acid (n=24), linked, unsubstituted + 0.00180606 Anteisoheptadecanoyllipoteichoic acid (n=24), linked, unsubstituted + 0.00180606 Stearoyllipoteichoic acid (n=24), linked, glucose substituted + 0.00180606 Isoheptadecanoyllipoteichoic acid (n=24), linked, glucose substituted + 0.00180606 Anteisoheptadecanoyllipoteichoic acid (n=24), linked, glucose substituted + 0.00180606 Stearoyllipoteichoic acid (n=24), linked, N-acetyl-D-glucosamine + 0.00180606 Isoheptadecanoyllipoteichoic acid (n=24), linked, N-acetyl-D-glucosamine + 0.00180606 Anteisoheptadecanoyllipoteichoic acid (n=24), linked, N-acetyl-D-glucosamine + 0.00180606 Stearoyllipoteichoic acid (n=24), linked, D-alanine substituted + 0.00180606 Isoheptadecanoyllipoteichoic acid (n=24), linked, D-alanine substituted + 0.00180606 Anteisoheptadecanoyllipoteichoic acid (n=24), linked, D-alanine substituted + 0.00858713 Stearoylcardiolipin (B. subtilis) + 0.00858713 Isoheptadecanoylcardiolipin (B. subtilis) + 0.00858713 Anteisoheptadecanoylcardiolipin (B. subtilis) + Protein biosynthesis + DNA replication + RNA transcription => 45.354 H2O + 41.257 ADP + 41.2491 Phosphate + 0.184898 PPi + 0.00793966 Dimethylbenzimidazole + 0.00793966 Cobinamide + Biomass + 0.00793966 apo-ACP + 0.00722423 Peptidoglycan polymer (n-1 subunits)